Gut microbiome atlas model msp_0483: genome-scale metabolic model of Veillonella sp. CAG:933 (metagenomic species pangenome msp_0483)
An automatically built model of a metagenomic species pangenome from the Human Gut Microbiome Atlas. It has no gene rules.

The model has 1692 reactions, 1605 metabolites and 0 genes. Metabolites by compartment: cytosol 1460, boundary 144, extracellularC 1.
The model file names no subsystems; reactions are grouped by the subsystem or pathway that their identifiers have in BiGG, VMH, KEGG or MetaCyc, so a group may be only a fragment of its pathway.

Subsystems (reactions, genes):
- Reactions with no subsystem: 502, 0
- Transport: 155, 0
- Exchange and demand reactions: 135, 0
- Purine metabolism: 76, 0
- Porphyrin and chlorophyll metabolism: 50, 0
- Pyrimidine metabolism: 47, 0
- Fatty acid biosynthesis: 39, 0
- Cysteine and methionine metabolism: 31, 0
- Arginine and proline metabolism: 25, 0
- Galactose metabolism: 20, 0
- Phenylalanine, tyrosine and tryptophan biosynthesis: 20, 0
- Pentose phosphate pathway: 19, 0
- Nicotinate and nicotinamide metabolism: 18, 0
- Glycolysis / Gluconeogenesis: 17, 0
- Alanine, aspartate and glutamate metabolism: 17, 0
- Aminoacyl-tRNA biosynthesis: 17, 0
- Glycine, serine and threonine metabolism: 16, 0
- Folate biosynthesis: 16, 0
- Lysine biosynthesis: 16, 0
- One carbon pool by folate: 16, 0
- Terpenoid backbone biosynthesis: 16, 0
- Lipopolysaccharide biosynthesis: 16, 0
- Amino sugar and nucleotide sugar metabolism: 14, 0
- Pantothenate and CoA biosynthesis: 13, 0
- Histidine metabolism: 13, 0
- Ubiquinone and other terpenoid-quinone biosynthesis: 12, 0
- Valine, leucine and isoleucine biosynthesis: 12, 0
- Glyoxylate and dicarboxylate metabolism: 11, 0
- Fatty Acid Degradation: 11, 0
- Pentose and glucuronate interconversions: 11, 0
- Thiamine metabolism: 11, 0
- Riboflavin metabolism: 10, 0
- Pyruvate metabolism: 10, 0
- Glycerophospholipid metabolism: 10, 0
- Valine, leucine and isoleucine degradation: 10, 0
- Glycerolipid metabolism: 10, 0
- Drug metabolism - other enzymes: 10, 0
- Nitrogen metabolism: 8, 0
- Tryptophan metabolism: 8, 0
- Primary bile acid biosynthesis: 8, 0
- Peptidoglycan biosynthesis: 8, 0
- Starch and sucrose metabolism: 7, 0
- Glutathione metabolism: 7, 0
- Methane metabolism: 7, 0
- Propanoate metabolism: 7, 0
- Butanoate metabolism: 7, 0
- Benzoate degradation: 6, 0
- Phenylalanine metabolism: 6, 0
- Citrate cycle (TCA cycle): 6, 0
- Biotin metabolism: 6, 0
- Selenocompound metabolism: 6, 0
- Chloroalkane and chloroalkene degradation: 6, 0
- Sulfur metabolism: 5, 0
- Fructose and mannose metabolism: 5, 0
- Cyanoamino acid metabolism: 5, 0
- Aminobenzoate degradation: 5, 0
- Vitamin B6 metabolism: 4, 0
- Streptomycin biosynthesis: 4, 0
- Lysine degradation: 4, 0
- beta-Alanine metabolism: 4, 0
- Tyrosine metabolism: 4, 0
- Steroid hormone biosynthesis: 4, 0
- Carbon fixation in photosynthetic organisms: 3, 0
- D-Glutamine and D-glutamate metabolism: 3, 0
- D-Alanine metabolism: 3, 0
- Inositol phosphate metabolism: 3, 0
- Sphingolipid metabolism: 3, 0
- D-Arginine and D-ornithine metabolism: 3, 0
- Ether lipid metabolism: 3, 0
- Lipoic acid metabolism: 3, 0
- alpha-Linolenic acid metabolism: 3, 0
- Nitrotoluene degradation: 3, 0
- Taurine and hypotaurine metabolism: 2, 0
- Carbon fixation pathways in prokaryotes: 2, 0
- Synthesis and degradation of ketone bodies: 2, 0
- Ascorbate and aldarate metabolism: 2, 0
- Phenylpropanoid biosynthesis: 2, 0
- Styrene degradation: 2, 0
- Butirosin and neomycin biosynthesis: 2, 0
- Naphthalene degradation: 2, 0
- Arachidonic acid metabolism: 2, 0
- adenosylcobalamin biosynthesis II (aerobic): 2, 0
- tetrahydropteridine recycling: 2, 0
- superpathway of fatty acid biosynthesis II (plant): 2, 0
- Retinol metabolism: 2, 0
- (aminomethyl)phosphonate degradation: 1, 0
- pyruvate fermentation to acetate and lactate I: 1, 0
- superoxide radicals degradation: 1, 0
- superpathway of chorismate metabolism: 1, 0
- S-methyl-5-thio-alpha-D-ribose 1-phosphate degradation II: 1, 0
- pentose phosphate pathway (oxidative branch) I: 1, 0
- Fatty acid elongation: 1, 0
- superpathway of (Kdo)2-lipid A biosynthesis: 1, 0
- succinoglycan biosynthesis: 1, 0
- sedoheptulose bisphosphate bypass: 1, 0
- L-lysine biosynthesis I: 1, 0
- phenylmercury acetate degradation: 1, 0
- methylglyoxal degradation VI: 1, 0
- L-cysteine degradation III: 1, 0
- superpathway of seleno-compound metabolism: 1, 0
- Chlorocyclohexane and chlorobenzene degradation: 1, 0
- poly(ribitol phosphate) wall teichoic acid biosynthesis I (B. subtilis): 1, 0
- Limonene and pinene degradation: 1, 0
- Biosynthesis of ansamycins: 1, 0
- long-chain fatty acid activation: 1, 0
- N-Glycan biosynthesis: 1, 0
- S-adenosyl-L-methionine cycle I: 1, 0
- Glycosphingolipid biosynthesis - ganglio series: 1, 0
- Penicillin and cephalosporin biosynthesis: 1, 0
- UREA CYCLE: 1, 0
- vancomycin resistance I: 1, 0
- Biosynthesis of unsaturated fatty acids: 1, 0
- enterobacterial common antigen biosynthesis: 1, 0
- superpathway of cytosolic glycolysis (plants), pyruvate dehydrogenase and TCA cycle: 1, 0
- superpathway of branched chain amino acid biosynthesis: 1, 0
- superpathway of phospholipid biosynthesis I (bacteria): 1, 0
- Flavone and flavonol biosynthesis: 1, 0
- Phosphonate and phosphinate metabolism: 1, 0
- sulfide oxidation III (persulfide dioxygenase): 1, 0
- ketogluconate metabolism: 1, 0
- ATP biosynthesis: 1, 0
- L-leucine degradation I: 1, 0

Biomass reaction Biomass_Bacteria: 54.613 H2O + 59.98 ATP + 0.001787 NAD + 4.5e-05 NADH + 0.000335 NADPH + 0.000112 NADP + 0.000168 CoA + 0.01128 NH3 + 0.000223 FAD + 0.000223 Pyridoxal phosphate + 0.000223 S-Adenosyl-L-methionine + 0.000279 Acetyl-CoA + 0.2557 L-Glutamate + 0.000223 Heme + 0.003008 Mn2+ + 0.5953 Glycine + 0.003008 Zn2+ + 0.4991 L-Alanine + 0.2091 GTP + 0.3334 L-Lysine + 0.2342 L-Aspartate + 0.000223 GSH + 0.00376 Sulfate + 0.2874 L-Arginine + 0.1298 CTP + 0.2557 L-Glutamine + 0.2097 L-Serine + 0.000223 TPP + 0.003008 Cu2+ + 0.1493 L-Methionine + 0.1401 UTP + 0.004512 Ca2+ + 0.05523 L-Tryptophan + 0.18 L-Phenylalanine + 0.134 L-Tyrosine + 3.1e-05 Malonyl-CoA + 9.8e-05 Succinyl-CoA + 0.08899 L-Cysteine + 0.000223 Tetrahydrofolate + 0.004512 Cl- + 0.4378 L-Leucine + 0.02481 dATP + 0.03327 Putrescine + 0.0921 L-Histidine + 0.000223 5-10-Methylenetetrahydrofolate + 0.2148 L-Proline + 0.2342 L-Asparagine + 0.003008 Co2+ + 0.4119 L-Valine + 0.2465 L-Threonine + 0.000223 10-Formyltetrahydrofolate + 0.000223 Chorismate + 0.000223 Riboflavin + 0.02561 dGTP + 0.007519 Mg + 0.006744 Spermidine + 0.2823 L-Isoleucine + 0.000223 5-Methyltetrahydrofolate + 0.02561 dCTP + 0.02481 TTP + 0.000223 Siroheme + 5.5e-05 Bactoprenyl diphosphate + 0.006767 Fe2+ + 0.006767 fe3 + 0.001345 two linked disacharide tripeptide murein units (uncrosslinked, middle of chain) + 0.000605 two disacharide linked murein units, tripeptide crosslinked tetrapeptide (A2pm->D-ala) (middle of chain) + 0.005381 two linked disacharide tetrapeptide murein units (uncrosslinked, middle of chain) + 0.005448 two disacharide linked murein units, tetrapeptide corsslinked tetrapeptide (A2pm->D-ala) (middle of chain) + 0.000673 three disacharide linked murein units (tetrapeptide crosslinked tetrapeptide (A2pm->D-ala) & tetrapeptide corsslinked tetrapeptide (A2pm->D-ala)) (middle of chain) => 59.81 ADP + 58.8062 Phosphate + 0.7498 PPi + 59.81 H+ + Biomass